Heparan sulfate degradation in Homo sapiens
Subsystem of Generic genome-scale metabolic model of Homo sapiens (QuantitativeBiology/ai-hackathon-humangem), a genome-scale metabolic model of Homo sapiens. It holds 30 reactions and 13 genes.

1. heparanase (heparan sulfate proteoglycan), EC 3.2.1.166
   H2O + heparan sulfate proteoglycan -> [protein]-L-serine + heparan sulfate, free chain  (lysosome)
   Genes: HPSE2 or HPSE

2. glucosamine (N-acetyl)-6-sulfatase (heparan sulfate, free chain), EC 3.1.6.14
   H2O + heparan sulfate, free chain -> H+ + heparan sulfate, degradation product 1 + sulfate  (lysosome)
   Genes: GNS

3. N-sulfoglucosamine sulfohydrolase (heparan sulfate, degradation product 1), EC 3.10.1.1
   H2O + heparan sulfate, degradation product 1 -> H+ + heparan sulfate, degradation product 2 + sulfate  (lysosome)
   Genes: SGSH

4. heparan-alpha-glucosaminide N-acetyltransferase (acetyl-CoA), EC 2.3.1.78
   acetyl-CoA [cytosol] + heparan sulfate, degradation product 2 [lysosome] -> CoA [cytosol] + H+ [lysosome] + heparan sulfate, degradation product 3 [lysosome]
   Genes: HGSNAT

5. N-acetyl-alpha-glucosaminidase (heparan sulfate, degradation product 3), EC 3.2.1.50
   H2O + heparan sulfate, degradation product 3 -> heparan sulfate, degradation product 4 + N-acetylglucosamine  (lysosome)
   Genes: NAGLU

6. alpha-L-iduronidase (heparan sulfate, degradation product 4), EC 3.2.1.76
   H2O + heparan sulfate, degradation product 4 -> heparan sulfate, degradation product 5 + L-iduronic acid  (lysosome)
   Genes: IDUA

7. glucosamine (N-acetyl)-6-sulfatase (heparan sulfate, degradation product 5), EC 3.1.6.14
   H2O + heparan sulfate, degradation product 5 -> H+ + heparan sulfate, degradation product 6 + sulfate  (lysosome)
   Genes: GNS

8. N-sulfoglucosamine sulfohydrolase (heparan sulfate, degradation product 6), EC 3.10.1.1
   H2O + heparan sulfate, degradation product 6 -> H+ + heparan sulfate, degradation product 7 + sulfate  (lysosome)
   Genes: SGSH

9. heparan-alpha-glucosaminide N-acetyltransferase (acetyl-CoA), EC 2.3.1.78
   acetyl-CoA [cytosol] + heparan sulfate, degradation product 7 [lysosome] -> CoA [cytosol] + H+ [lysosome] + heparan sulfate, degradation product 8 [lysosome]
   Genes: HGSNAT

10. N-acetyl-alpha-glucosaminidase (heparan sulfate, degradation product 8), EC 3.2.1.50
   H2O + heparan sulfate, degradation product 8 -> heparan sulfate, degradation product 9 + N-acetylglucosamine  (lysosome)
   Genes: NAGLU

11. beta-glucuronidase (heparan sulfate, degradation product 9), EC 3.2.1.31
   H2O + heparan sulfate, degradation product 9 -> glucuronate + heparan sulfate, degradation product 10  (lysosome)
   Genes: KL or GUSB

12. heparan sulfate, degradation product 10 hydrolysis
   H2O + heparan sulfate, degradation product 10 -> H+ + heparan sulfate, degradation product 11 + sulfate  (lysosome)

13. glucosamine (N-acetyl)-6-sulfatase (heparan sulfate, degradation product 11), EC 3.1.6.14
   H2O + heparan sulfate, degradation product 11 -> H+ + heparan sulfate, degradation product 12 + sulfate  (lysosome)
   Genes: GNS

14. N-sulfoglucosamine sulfohydrolase (heparan sulfate, degradation product 12), EC 3.10.1.1
   H2O + heparan sulfate, degradation product 12 -> H+ + heparan sulfate, degradation product 13 + sulfate  (lysosome)
   Genes: SGSH

15. heparan-alpha-glucosaminide N-acetyltransferase (acetyl-CoA), EC 2.3.1.78
   acetyl-CoA [cytosol] + heparan sulfate, degradation product 13 [lysosome] -> CoA [cytosol] + H+ [lysosome] + heparan sulfate, degradation product 14 [lysosome]
   Genes: HGSNAT

16. N-acetyl-alpha-glucosaminidase (heparan sulfate, degradation product 14), EC 3.2.1.50
   H2O + heparan sulfate, degradation product 14 -> heparan sulfate, degradation product 15 + N-acetylglucosamine  (lysosome)
   Genes: NAGLU

17. iduronate 2-sulfatase (heparan sulfate, degradation product 15), EC 3.1.6.13
   H2O + heparan sulfate, degradation product 15 -> H+ + heparan sulfate, degradation product 16 + sulfate  (lysosome)
   Genes: IDS

18. alpha-L-iduronidase (heparan sulfate, degradation product 16), EC 3.2.1.76
   H2O + heparan sulfate, degradation product 16 -> heparan sulfate, degradation product 17 + L-iduronic acid  (lysosome)
   Genes: IDUA

19. heparan sulfate, degradation product 17 hydrolysis
   H2O + heparan sulfate, degradation product 17 -> H+ + heparan sulfate, degradation product 18 + sulfate  (lysosome)

20. N-sulfoglucosamine sulfohydrolase (heparan sulfate, degradation product 18), EC 3.10.1.1
   H2O + heparan sulfate, degradation product 18 -> H+ + heparan sulfate, degradation product 19 + sulfate  (lysosome)
   Genes: SGSH

21. heparan-alpha-glucosaminide N-acetyltransferase (acetyl-CoA), EC 2.3.1.78
   acetyl-CoA [cytosol] + heparan sulfate, degradation product 19 [lysosome] -> CoA [cytosol] + H+ [lysosome] + heparan sulfate, degradation product 20 [lysosome]
   Genes: HGSNAT

22. N-acetyl-alpha-glucosaminidase (heparan sulfate, degradation product 20), EC 3.2.1.50
   H2O + heparan sulfate, degradation product 20 -> heparan sulfate, degradation product 21 + N-acetylglucosamine  (lysosome)
   Genes: NAGLU

23. iduronate 2-sulfatase (heparan sulfate, degradation product 21), EC 3.1.6.13
   H2O + heparan sulfate, degradation product 21 -> H+ + heparan sulfate, degradation product 22 + sulfate  (lysosome)
   Genes: IDS

24. alpha-L-iduronidase (heparan sulfate, degradation product 22), EC 3.2.1.76
   H2O + heparan sulfate, degradation product 22 -> heparan sulfate, degradation product 23 + L-iduronic acid  (lysosome)
   Genes: IDUA

25. heparan sulfate, degradation product 23 hydrolysis
   H2O + heparan sulfate, degradation product 23 -> H+ + heparan sulfate, degradation product 24 + sulfate  (lysosome)

26. N-acetyl-alpha-glucosaminidase (heparan sulfate, degradation product 24), EC 3.2.1.50
   H2O + heparan sulfate, degradation product 24 -> heparan sulfate, degradation product 25 + N-acetylglucosamine  (lysosome)
   Genes: NAGLU

27. heparan sulfate, degradation product 25 hydrolysis
   3 H2O + heparan sulfate, degradation product 25 -> D-xylose + 2 galactose + glucuronate  (lysosome)

28. beta-glucuronidase (hyaluronate), EC 3.2.1.31
   H2O + hyaluronate -> glucuronate + hyaluronan degradation product 1  (lysosome)
   Genes: KL or GUSB

29. beta-N-acetylhexosaminidase (hyaluronan degradation product 1), EC 3.2.1.52
   H2O + hyaluronan degradation product 1 -> hyaluronan biosynthesis, precursor 1 + N-acetylglucosamine  (lysosome)
   Genes: HEXB or HEXD or HEXA

30. glucuronidase beta (hyaluronan biosynthesis, precursor 1), EC 3.2.1.31
   2 H2O + hyaluronan biosynthesis, precursor 1 -> glucuronate + N-acetylglucosamine  (lysosome)
   Genes: GUSB

Genes: HPSE2, HPSE, GNS, SGSH, HGSNAT, NAGLU, IDUA, KL, GUSB, IDS, HEXB, HEXD, HEXA